One subsystem of AGORA2 Salmonella enterica subsp enterica serovar Enteritidis str P125109, a genome-scale metabolic model of Salmonella enterica subsp enterica serovar Enteritidis str P125109, version 2.01: 9 reactions and 8 genes.

1. Ferrochelatase, Cytosol
   Fe2+ + Protoporphyrin => 2 H+ + Protoheme  (cytosol)
   Genes: SEN_RS02405

2. Heme O synthase, EC 2.5.1.-
   Farnesyl diphosphate + H2O + Protoheme => Heme O + Diphosphate  (cytosol)
   Genes: SEN_RS02160

3. glutamate-1-semialdehyde aminotransferase, EC 5.4.3.8
   L-Glutamate 1-semialdehyde <=> 5-Amino-4-oxopentanoate  (cytosol)
   Genes: SEN_RS01045

4. Porphobilinogen Synthase, EC 4.2.1.24
   2 5-Amino-4-oxopentanoate => 2 H2O + H+ + Porphobilinogen  (cytosol)
   Genes: SEN_RS01820

5. Hydroxymethylbilane Synthase, EC 2.5.1.61, 4.3.1.8
   H2O + 4 Porphobilinogen => Hydroxymethylbilane + 4 Ammonium  (cytosol)
   Genes: SEN_RS19445

6. Uroporphyrinogen-Iii Synthase, EC 4.2.1.75
   Hydroxymethylbilane => H2O + Uroporphyrinogen III  (cytosol)
   Genes: SEN_RS19440

7. Uroporphyrinogen Decarboxylase (Uroporphyrinogen Iii), EC 4.1.1.37
   4 H+ + Uroporphyrinogen III => 4 CO2 + Coproporphyrinogen III  (cytosol)
   Genes: SEN_RS20595

8. Coproporphyrinogen Oxidase (O2 Required), EC 1.3.3.3
   Coproporphyrinogen III + 2 H+ + O2 => 2 CO2 + 2 H2O + Protoporphyrinogen IX  (cytosol)
   Genes: SEN_RS12670

9. uroporphyrinogen decarboxylase (uroporphyrinogen I), EC 4.1.1.37
   UroporphyrinogenI + 4 H+ => 4 CO2 + Coproporphyrinogen I  (cytosol)
   Genes: SEN_RS20595

Subsystem: Heme synthesis